Pathway: Pentose and glucuronate interconversions - Haemophilus influenzae R2846 (nontypeable)
KEGG pathway hie00040
Organism: Haemophilus influenzae R2846 (nontypeable) (Prokaryotes > Bacteria > other Gammaproteobacteria > Haemophilus)
The steps and any description are KEGG's general ones. This genome's genes are matched to them by orthology.
Class: Metabolism > Carbohydrate metabolism

[Reactions]
- D-Xylulose <=> D-Xylulose 5-phosphate. ATP + D-Xylulose <=> ADP + D-Xylulose 5-phosphate (R01639, EC 2.7.1.17). Catalysed by xylulokinase: xylB (R2846_1228).
- D-Glucose 1-phosphate => UDP-glucose. UTP + D-Glucose 1-phosphate <=> Diphosphate + UDP-glucose (R00289, EC 2.7.7.9). Catalysed by UTP--glucose-1-phosphate uridylyltransferase: galU (R2846_1515).
- D-Mannonate <=> 2-Dehydro-3-deoxy-D-gluconate. D-Mannonate <=> 2-Dehydro-3-deoxy-D-gluconate + H2O (R05606, EC 4.2.1.8). Catalysed by mannonate dehydratase: uxuA (R2846_0591).
- D-Xylose <=> D-Xylulose (R01432, EC 5.3.1.5). Catalysed by xylose isomerase: xylA (R2846_1229).
- D-Ribulose 5-phosphate <=> D-Xylulose 5-phosphate (R01529, EC 5.1.3.1). Catalysed by ribulose-phosphate 3-epimerase: rpe (R2846_0018).
- D-Arabinose <=> D-Ribulose (R01577, EC 5.3.1.3). Catalysed by L-fucose/D-arabinose isomerase: fucI (R2846_0402).
- D-Ribulose => D-Ribulose 1-phosphate. ATP + D-Ribulose <=> ADP + D-Ribulose 1-phosphate (R12695, EC 2.7.1.51). Catalysed by L-fuculokinase: fucK (R2846_0401).
- D-Ribulose 1-phosphate <=> Glycerone phosphate + Glycolaldehyde (R12696, EC 4.1.2.17). Catalysed by L-fuculose-phosphate aldolase: fucA (R2846_0399).
